1946016.0 (lanl/friendlyNets): L-methionine biosynthesis I
Organism: Alistipes sp. UBA936
3 reactions.
The model file names no subsystems; reactions are grouped by the subsystem or pathway that their identifiers have in BiGG, VMH, KEGG or MetaCyc, so a group may be only a fragment of its pathway.

1. rxn42332_c0
   (2R)-2-azaniumyl-4-{[(2R)-2-azaniumyl-2-carboxylatoethyl]sulfanyl}butanoate => Homocysteine + Dehydroalanine  (cytosol)

2. rxn41492_c0
   Dehydroalanine => 2-iminiopropanoate  (cytosol)

3. rxn44493_c0
   H2O + 2-iminiopropanoate => NH3 + Pyruvate  (cytosol)